D-Amino acid metabolism - Sulfurospirillum diekertiae ACSTCE
KEGG pathway sult00470
Organism: Sulfurospirillum diekertiae ACSTCE (Prokaryotes > Bacteria > Campylobacterota > Sulfurospirillum)
The steps and any description are KEGG's general ones. This genome's genes are matched to them by orthology.
Only part of this genome's gene assignments is listed here.
Class: Metabolism > Metabolism of other amino acids

[Reactions]
D-Glutamine => D-Glutamate. D-Glutamine + H2O <=> D-Glutamate + Ammonia (R01579, EC 3.5.1.2). Catalysed by phosphoribosylformylglycinamidine synthase subunit PurQ / glutaminase: purQ (FA592_01370).
LL-2,6-Diaminoheptanedioate <=> meso-2,6-Diaminoheptanedioate (R02735, EC 5.1.1.7). Catalysed by diaminopimelate epimerase: FA592_07605.
meso-2,6-Diaminoheptanedioate => L-Lysine. meso-2,6-Diaminoheptanedioate <=> L-Lysine + CO2 (R00451, EC 4.1.1.20). Catalysed by diaminopimelate decarboxylase: lysA (FA592_08315).
